AGORA 1.03 Bifidobacterium pseudocatenulatum DSM 20438: Fructose and mannose metabolism
Organism: Bifidobacterium pseudocatenulatum DSM 20438
6 reactions and 4 genes.

reaction | equation | compartment | EC | gene rule | PMID
FBA2: D-Fructose 1-Phosphate D-Glyceraldehyde-3-Phosphate-Lyase | D-Fructose 1-phosphate <-> Dihydroxyacetone phosphate + D-Glyceraldehyde | cytosol | 4.1.2.13 | 547043.6.peg.1528 | -
HEX4: Hexokinase (D-Mannose:ATP) | ATP + D-Mannose -> ADP + H+ + D-Mannose 6-phosphate | cytosol | 2.7.1.1, 2.7.1.7 | - | -
MAN6PI: Mannose-6-Phosphate Isomerase | D-Mannose 6-phosphate <-> D-Fructose 6-phosphate | cytosol | 5.3.1.8 | - | -
F6PE4PL: D-Fructose-6-phosphate D-erythrose-4-phosphate-lyase | D-Fructose 6-phosphate + phosphate -> Acetyl phosphate + D-Erythrose 4-phosphate + H2O | cytosol | - | 547043.6.peg.1060 | -
XYLI2: xylose isomerase | D-glucose <-> D-Fructose | cytosol | 5.3.1.5 | 547043.6.peg.160 | -
HEX7: Hexokinase (D-Fructose:ATP) | ATP + D-Fructose -> ADP + D-Fructose 6-phosphate + H+ | cytosol | 2.7.1.1, 2.7.1.4 | 547043.6.peg.630 | -